Nitrogen metabolism in Escherichia coli TW10598
Subsystem of AGORA2 Escherichia coli TW10598, a genome-scale metabolic model of Escherichia coli TW10598, version 2.01. It holds 6 reactions and 3 genes.

1. carbamate hydro-lyase (CBMTHL), EC 4.2.1.104
   Cyanate + H2O => Carbamate  (cytosol)
   Genes: TW10598_RS03700

2. carbamate hydro-lyase (CBMTHL2), EC 4.2.1.104
   Carbamate + 2 H+ <=> CO2 + Ammonium  (cytosol)
   Genes: TW10598_RS03700

3. Cyanate C-N-lyase (CYNTCNL)
   Cyanate + H+ + Bicarbonate <=> Carbamate + CO2  (cytosol)
   Genes: TW10598_RS03700

4. nitric oxide dioxygenase (NODOx), EC 1.14.12.17
   NADH + 2 Nitric oxide + 2 O2 => H+ + NAD+ + 2 Nitrate  (cytosol)
   Genes: 913091.3.895_88.peg

5. nitric oxide dioxygenase (NODOy), EC 1.14.12.17
   NADPH + 2 Nitric oxide + 2 O2 => H+ + NADP+ + 2 Nitrate  (cytosol)
   Genes: 913091.3.895_88.peg

6. Ureidoglycolate hydrolase (UGLYCH), EC 3.5.3.19
   H2O + 2 H+ + (-)-Ureidoglycolate => CO2 + glyoxylate + 2 Ammonium  (cytosol)
   Genes: TW10598_RS04580